Path2Models BMID000000142016: Aflatoxin biosynthesis
Organism: Sulfolobus islandicus (strain Y.N.15.51 / Yellowstone #2)
1 reaction and 3 genes.
The model assigns no subsystems; reactions are grouped by the KEGG pathway of their KEGG reaction, so a group may be only a fragment of its pathway. Arrows are two-way because the pipeline did not curate directions.

- H(+) + malonyl-CoA(5-) + ADP + phosphate <-> acetyl-CoA(4-) + ATP + bicarbonate in the intracellular. Acetyl-CoA:carbon-dioxide ligase (ADP-forming) (EC 6.4.1.2), encoded by YN1551_RS13710 or YN1551_RS13715 or YN1551_RS13720.